output_orthofinder_from_HS (PaulineGHG/aucomana), a genome-scale metabolic model of an organism or community that the file does not name: subsystems with one or two reactions (part 5 of 6)

PRPP biosynthesis
- ATP + D-ribose 5-phosphate <-> H+ + AMP + 5-phospho-α-D-ribose 1-diphosphate in the cytosol. ribose-phosphate pyrophosphokinase, encoded by ECIAI1_1228.

4-amino-2-methyl-5-diphosphomethylpyrimidine biosynthesis
- 4-amino-2-methyl-5-(phosphooxymethyl)pyrimidine + ATP -> 4-amino-2-methyl-5-(diphosphooxymethyl)pyrimidine + ADP in the cytosol. phosphomethylpyrimidine kinase, encoded by ECIAI1_2177.

hydroxymethylpyrimidine salvage
- 4-amino-2-methyl-5-(phosphooxymethyl)pyrimidine + ATP -> 4-amino-2-methyl-5-(diphosphooxymethyl)pyrimidine + ADP in the cytosol. phosphomethylpyrimidine kinase, encoded by ECIAI1_2177.

L-arginine degradation VI (arginase 2 pathway)
- (S)-1-pyrroline-5-carboxylate + NAD(P)H + 2 H+ -> L-proline + NAD(P)+ in the cytosol. pyrroline-5-carboxylate reductase, encoded by ECIAI1_0386.

L-proline biosynthesis III
- (S)-1-pyrroline-5-carboxylate + NAD(P)H + 2 H+ -> L-proline + NAD(P)+ in the cytosol. pyrroline-5-carboxylate reductase, encoded by ECIAI1_0386.

pyruvate fermentation to acetate V
- pyruvate + coenzyme A + NAD+ -> acetyl-CoA + CO2 + NADH in the cytosol. pyruvate dehydrogenase (cytochrome), encoded by ECIAI1_0911.
- succinate + coenzyme A + ATP <-> succinyl-CoA + ADP + phosphate in the cytosol. succinate-CoA ligase, encoded by (ECIAI1_0701) or (ECIAI1_0702).

superpathway of glycolysis, pyruvate dehydrogenase, TCA, and glyoxylate bypass
- pyruvate + coenzyme A + NAD+ -> acetyl-CoA + CO2 + NADH in the cytosol. pyruvate dehydrogenase (cytochrome), encoded by ECIAI1_0911.

reductive monocarboxylic acid cycle
- formate + acetyl-CoA <-> pyruvate + coenzyme A in the cytosol. formate acetyltransferase, encoded by (ECIAI1_0862) or (ECIAI1_3263) or (ECIAI1_4159) or (ECIAI1_0943).

queuosine biosynthesis II (queuine salvage)
- queuine + a guanine34 in tRNA -> a queuosine34 in tRNA + guanine in the cytosol. queuine tRNA-ribosyltransferase, encoded by ECIAI1_0406.

cyanate degradation
- cyanate + H+ + hydrogencarbonate -> carbamate + CO2 in the cytosol. cyanate hydratase, encoded by ECIAI1_0342.
- hydrogencarbonate + H+ <-> CO2 + H2O in the cytosol. carbonic anhydrase, encoded by (ECIAI1_0124) or (ECIAI1_0341).

hydrogen to fumarate electron transfer
- a menaquinol + fumarate <-> a menaquinone + succinate in the cytosol. fumarate reductase, D subunit, encoded by (ECIAI1_4391) or (ECIAI1_4389) or (ECIAI1_4390) or (ECIAI1_4388).
- a menaquinone [cytosol] + 2 H+ [cytosol] + H2 [extracellular] <-> a menaquinol [cytosol] + 2 H+ [extracellular]. hydrogen:menaquinone oxidoreductase, encoded by (ECIAI1_1721) or (ECIAI1_3146) or (ECIAI1_1092) or (ECIAI1_2054) or (ECIAI1_1412) or (ECIAI1_1014) or (ECIAI1_3145) or (ECIAI1_3143) or (ECIAI1_3144) or (ECIAI1_1013) or (ECIAI1_1015).

NADH to fumarate electron transfer
- a menaquinol + fumarate <-> a menaquinone + succinate in the cytosol. fumarate reductase, D subunit, encoded by (ECIAI1_4391) or (ECIAI1_4389) or (ECIAI1_4390) or (ECIAI1_4388).

glycerol-3-phosphate to fumarate electron transfer
- a menaquinol + fumarate <-> a menaquinone + succinate in the cytosol. fumarate reductase, D subunit, encoded by (ECIAI1_4391) or (ECIAI1_4389) or (ECIAI1_4390) or (ECIAI1_4388).
- a menaquinone + sn-glycerol 3-phosphate -> a menaquinol + glycerone phosphate in the cytosol. glycerol-3-phosphate dehydrogenase, encoded by (ECIAI1_2321) or (ECIAI1_3569) or (ECIAI1_2320) or (ECIAI1_2319).

roseoflavin biosynthesis
- riboflavin + ATP -> FMN + ADP + H+ in the cytosol. riboflavin biosynthesis protein RibF, encoded by ECIAI1_0026.

ribose phosphorylation
- D-ribofuranose + ATP -> D-ribofuranose 5-phosphate + ADP + H+ in the cytosol. ribokinase, encoded by ECIAI1_3936.

putrescine degradation III
- acetyl-CoA + putrescine -> N-acetylputrescine + coenzyme A + H+ in the cytosol. diamine N-acetyltransferase, encoded by ECIAI1_1634.

canavanine biosynthesis
- O-ureido-L-homoserine + L-aspartate + ATP -> H+ + canavaninosuccinate + AMP + diphosphate in the cytosol. argininosuccinate synthase, encoded by ECIAI1_3321.
- canavaninosuccinate -> L-canavanine + fumarate in the cytosol. argininosuccinate lyase, encoded by (ECIAI1_4249) or (ECIAI1_4168).

4-methylcatechol degradation (ortho cleavage)
- succinyl-CoA + 4-methyl-3-oxoadipate -> succinate + 4-methyl-3-oxoadipyl-CoA in the cytosol. 3-oxoadipate CoA-transferase, subunit A, encoded by ECIAI1_1491.

4-chloronitrobenzene degradation
- (3E)-5-chloro-2-oxopent-3-enoate + H2O -> 5-chloro-4-hydroxy-2-oxopentanoate in the cytosol. 2-keto-4-pentenoate hydratase, encoded by ECIAI1_0351.

jasmonic acid biosynthesis
- (+)-7-epi-jasmonoyl-CoA + H2O -> H+ + (+)-7-epi-jasmonate + coenzyme A in the cytosol. acyl-CoA thioesterase II, encoded by (ECIAI1_0456) or (ECIAI1_1273).

L-phenylalanine degradation III
- L-phenylalanine + 2-oxoglutarate <-> 3-phenyl-2-oxopropanoate + L-glutamate in the cytosol. aromatic-amino-acid transaminase, encoded by (ECIAI1_4285) or (ECIAI1_0969).

L-phenylalanine degradation VI (Stickland reaction)
- L-phenylalanine + 2-oxoglutarate <-> 3-phenyl-2-oxopropanoate + L-glutamate in the cytosol. aromatic-amino-acid transaminase, encoded by (ECIAI1_4285) or (ECIAI1_0969).

penicillin G and penicillin V biosynthesis
- phenylacetate + ATP + coenzyme A -> phenylacetyl-CoA + AMP + diphosphate in the cytosol. phenylacetate-CoA ligase, encoded by ECIAI1_1398.

phenylacetate degradation II (anaerobic)
- phenylacetate + ATP + coenzyme A -> phenylacetyl-CoA + AMP + diphosphate in the cytosol. phenylacetate-CoA ligase, encoded by ECIAI1_1398.

L-glutamate degradation XI (reductive Stickland reaction)
- (R)-2-hydroxyglutaryl-CoA -> (E)-glutaconyl-CoA + H2O in the cytosol. putative 2-hydroxyglutaryl-CoA dehydratase, D-component, encoded by ECIAI1_4553.

D-myo-inositol (1,4,5)-trisphosphate degradation
- 1D-myo-inositol 4-monophosphate + H2O -> myo-inositol + phosphate in the cytosol. inositol-1-monophosphatase, encoded by ECIAI1_2585.

thymine degradation
- 5,6-dihydrothymine + H2O <-> 3-(carbamoylamino)-2-methylpropanoate + H+ in the cytosol. dihydropyrimidinase, encoded by ECIAI1_2993.

8-oxo-(d)GTP detoxification I
- 8-oxo-dGTP + H2O -> H+ + 8-oxo-dGMP + diphosphate in the cytosol. 7,8-dihydro-8-oxoguanine-triphosphatase, encoded by ECIAI1_0099.

8-amino-7-oxononanoate biosynthesis I
- a pimeloyl-[acp] + L-alanine + H+ -> (8S)-8-amino-7-oxononanoate + CO2 + a soluble [acyl-carrier protein] in the cytosol. 8-amino-7-oxononanoate synthase, encoded by ECIAI1_0811.

8-amino-7-oxononanoate biosynthesis IV
- a pimeloyl-[acp] + L-alanine + H+ -> (8S)-8-amino-7-oxononanoate + CO2 + a soluble [acyl-carrier protein] in the cytosol. 8-amino-7-oxononanoate synthase, encoded by ECIAI1_0811.

8-amino-7-oxononanoate biosynthesis II
- a pimeloyl-[acp] + L-alanine + H+ -> (8S)-8-amino-7-oxononanoate + CO2 + a soluble [acyl-carrier protein] in the cytosol. 8-amino-7-oxononanoate synthase, encoded by ECIAI1_0811.

(R)-cysteate degradation
- L-cysteate + 2-oxoglutarate <-> 3-sulfopyruvate + L-glutamate in the cytosol. aspartate transaminase, encoded by ECIAI1_0969.

coenzyme M biosynthesis II
- L-cysteate + 2-oxoglutarate <-> 3-sulfopyruvate + L-glutamate in the cytosol. aspartate transaminase, encoded by ECIAI1_0969.

sulfolactate degradation III
- L-cysteate + 2-oxoglutarate <-> 3-sulfopyruvate + L-glutamate in the cytosol. aspartate transaminase, encoded by ECIAI1_0969.

hydrogen production V
- a reduced hydrogenase 3 + H+ -> H2 + an oxidized hydrogenase 3 in the cytosol. hydrogenase, encoded by (ECIAI1_2817) or (ECIAI1_2814) or (ECIAI1_2815) or (ECIAI1_2818) or (ECIAI1_2540) or (ECIAI1_2816).

tRNA methylation (yeast)
- S-adenosyl-L-methionine + a guanine10 in tRNA -> an N2-methylguanine10 in tRNA + S-adenosyl-L-homocysteine + H+ in the cytosol. tRNA guanosine-2'-O-methyltransferase, encoded by ECIAI1_3823.

starch degradation II
- a glucan + maltotriose <-> a glucan + D-glucopyranose in the cytosol. 4-alpha-glucanotransferase, encoded by ECIAI1_3560.

two-component alkanesulfonate monooxygenase
- FMN + NADPH + 2 H+ -> FMNH2 + NADP+ in the cytosol. flavin reductase domain protein, encoded by (ECIAI1_3893) or (ECIAI1_1465) or (ECIAI1_0978) or (ECIAI1_1052).
- an alkylsulfonate + FMNH2 + dioxygen -> an aldehyde + sulfite + H2O + FMN + 2 H+ in the cytosol. alkanesulfonate monooxygenase, FMNH(2)-dependent, encoded by ECIAI1_0976.

molybdopterin biosynthesis
- a carboxy-adenylated + an [L-cysteine desulfurase]-S-sulfanyl-L-cysteine + a reduced unknown two electron carrier -> a thiocarboxylated + an [L-cysteine desulfurase]-L-cysteine + AMP + an oxidized unknown electron carrier + H+ in the cytosol. molybdopterin synthase sulfurylase MoeB, encoded by ECIAI1_0865.
- L-cysteine + an [L-cysteine desulfurase]-L-cysteine -> L-alanine + an [L-cysteine desulfurase]-S-sulfanyl-L-cysteine in the cytosol. cysteine desulfurase, catalytic subunit CsdA, encoded by (ECIAI1_2920) or (ECIAI1_2582) or (ECIAI1_1732).

thiamine diphosphate biosynthesis III (Staphylococcus)
- 2-(2-carboxy-4-methylthiazol-5-yl)ethyl phosphate + 4-amino-2-methyl-5-(diphosphooxymethyl)pyrimidine + 2 H+ -> thiamine phosphate + CO2 + diphosphate in the cytosol. thiamine-phosphate pyrophosphorylase, encoded by ECIAI1_4208.

thiamine diphosphate biosynthesis II (Bacillus)
- 2-(2-carboxy-4-methylthiazol-5-yl)ethyl phosphate + 4-amino-2-methyl-5-(diphosphooxymethyl)pyrimidine + 2 H+ -> thiamine phosphate + CO2 + diphosphate in the cytosol. thiamine-phosphate pyrophosphorylase, encoded by ECIAI1_4208.
- thiamine phosphate + ATP -> thiamine diphosphate + ADP in the cytosol. thiamine-monophosphate kinase, encoded by ECIAI1_0417.

thiamine diphosphate biosynthesis I (E. coli)
- 2-[(2R,5Z)-2-carboxy-4-methylthiazol-5(2H)-ylidene]ethyl phosphate + 4-amino-2-methyl-5-(diphosphooxymethyl)pyrimidine + 2 H+ -> thiamine phosphate + CO2 + diphosphate in the cytosol. thiamin phosphate synthase, encoded by ECIAI1_4208.
- thiamine phosphate + ATP -> thiamine diphosphate + ADP in the cytosol. thiamine-monophosphate kinase, encoded by ECIAI1_0417.

chitin degradation III (Serratia)
- N,N'-diacetylchitobiose + H2O -> 2 N-Acetyl-D-glucosamine in the cytosol. N,N'-diacetylchitobiose β-N-acetylglucosaminidase, encoded by ECIAI1_1144.

chitin degradation II (Vibrio)
- N,N',N''-triacetylchitotriose + H2O -> N,N'-diacetylchitobiose + N-Acetyl-D-glucosamine in the cytosol. chitotriose β-N-acetylglucosaminidase, encoded by ECIAI1_1144.
- N,N'-diacetylchitobiose + H2O -> 2 N-Acetyl-D-glucosamine in the cytosol. N,N'-diacetylchitobiose β-N-acetylglucosaminidase, encoded by ECIAI1_1144.

selenate reduction
- selenate + ATP + H+ -> adenosine 5'-phosphoselenate + diphosphate in the cytosol. sulfate adenylyltransferase, encoded by (ECIAI1_2854) or (ECIAI1_2853).

lipoate biosynthesis and incorporation III (Bacillus)
- an octanoyl-[acp] + [glycine cleavage system lipoyl-carrier protein]-L-lysine -> a [glycine-cleavage complex H protein] N6-octanoyl-L-lysine + a soluble [acyl-carrier protein] + H+ in the cytosol. octanoyl:GcvH transferase, encoded by ECIAI1_0613.
- a [lipoyl-carrier protein] N6-octanoyl-L-lysine + 2 a reduced ferredoxin [iron-sulfur] cluster + 2 S-adenosyl-L-methionine + an [Fe-S] cluster scaffold protein carrying a [4Fe-4S]+2 cluster + 6 H+ -> a [lipoyl-carrier protein]-N6-[(R)-dihydrolipoyl]-L-lysine + 2 5'-deoxyadenosine + 2 L-methionine + an [Fe-S] cluster scaffold protein + 2 S2- + 4 Fe2+ + 2 an oxidized ferredoxin [iron-sulfur] cluster in the cytosol. lipoic acid synthetase, encoded by ECIAI1_0611.

lipoate biosynthesis and incorporation (yeast)
- an octanoyl-[acp] + [glycine cleavage system lipoyl-carrier protein]-L-lysine -> a [glycine-cleavage complex H protein] N6-octanoyl-L-lysine + a soluble [acyl-carrier protein] + H+ in the cytosol. octanoyl:GcvH transferase, encoded by ECIAI1_0613.

lipoate salvage II
- H+ + (R)-lipoate + ATP -> [(R)-lipoyl]adenylate + diphosphate in the cytosol. lipoate-protein ligase A, encoded by ECIAI1_4609.
- [(R)-lipoyl]adenylate + [glycine cleavage system lipoyl-carrier protein]-L-lysine -> a [glycine-cleavage complex H protein] N6-[(R)-lipoyl]-L-lysine + AMP + 2 H+ in the cytosol. lipoate-protein ligase A, encoded by ECIAI1_4609.

UDP-N-acetyl-alpha-D-fucosamine biosynthesis
- UDP-N-acetyl-α-D-glucosamine -> UDP-2-acetamido-2,6-dideoxy-α-D-xylo-hex-4-ulose + H2O in the cytosol. putative polysaccharide biosynthesis protein, encoded by (ECIAI1_2121) or (ECIAI1_3979) or (ECIAI1_3132).

UDP-N-acetyl-alpha-D-quinovosamine biosynthesis
- UDP-N-acetyl-α-D-glucosamine -> UDP-2-acetamido-2,6-dideoxy-α-D-xylo-hex-4-ulose + H2O in the cytosol. putative polysaccharide biosynthesis protein, encoded by (ECIAI1_2121) or (ECIAI1_3979) or (ECIAI1_3132).

2-acetamido-4-amino-2,4,6-trideoxy-alpha-D-galactosyl-diphospho-ditrans,octacis-undecaprenol biosynthesis
- UDP-N-acetyl-α-D-glucosamine -> UDP-2-acetamido-2,6-dideoxy-α-D-xylo-hex-4-ulose + H2O in the cytosol. putative polysaccharide biosynthesis protein, encoded by (ECIAI1_2121) or (ECIAI1_3979) or (ECIAI1_3132).

UDP-N,N'-diacetylbacillosamine biosynthesis
- UDP-N-acetyl-α-D-glucosamine -> UDP-2-acetamido-2,6-dideoxy-α-D-xylo-hex-4-ulose + H2O in the cytosol. putative polysaccharide biosynthesis protein, encoded by (ECIAI1_2121) or (ECIAI1_3979) or (ECIAI1_3132).

UDP-yelosamine biosynthesis
- UDP-N-acetyl-α-D-glucosamine -> UDP-2-acetamido-2,6-dideoxy-α-D-xylo-hex-4-ulose + H2O in the cytosol. putative polysaccharide biosynthesis protein, encoded by (ECIAI1_2121) or (ECIAI1_3979) or (ECIAI1_3132).

heptadecane biosynthesis
- stearate + a soluble [acyl-carrier protein] + ATP -> a stearoyl-[acp] + AMP + diphosphate in the cytosol. 2-acyl-glycerophospho-ethanolamine acyltransferase/acyl-acyl-carrier protein synthetase, encoded by ECIAI1_2945.

diacylglycerol and triacylglycerol biosynthesis
- an acyl-CoA + sn-glycerol 3-phosphate -> a 1-acyl-sn-glycerol 3-phosphate + coenzyme A in the cytosol. glycerol-3-phosphate acyltransferase, encoded by ECIAI1_4271.
- an acyl-CoA + a 1-acyl-sn-glycerol 3-phosphate -> a 1,2-diacyl-sn-glycerol 3-phosphate + coenzyme A in the cytosol. 1-acyl-sn-glycerol-3-phosphate acyltransferase, encoded by ECIAI1_3166.

L-phenylalanine degradation V
- an N10-formyl-7,8-dihydrofolate + NADH + H+ -> an N10-formyltetrahydrofolate + NAD+ in the cytosol. oxygen-insensitive NAD(P)H nitroreductase, encoded by ECIAI1_0559.

tunicamycin biosynthesis
- UMP + H2O -> uridine + phosphate in the cytosol. UDP-sugar hydrolase/5'-nucleotidase, encoded by (ECIAI1_2845) or (ECIAI1_0483) or (ECIAI1_4596) or (ECIAI1_2365).

ethylene biosynthesis II (microbes)
- L-glutamate-5-semialdehyde + H2O + NAD+ -> L-glutamate + NADH + 2 H+ in the cytosol. bifunctional protein PutA, encoded by ECIAI1_1059.

L-arginine degradation I (arginase pathway)
- L-glutamate-5-semialdehyde + H2O + NAD+ -> L-glutamate + NADH + 2 H+ in the cytosol. bifunctional protein PutA, encoded by ECIAI1_1059.

L-proline degradation I
- L-glutamate-5-semialdehyde + H2O + NAD+ -> L-glutamate + NADH + 2 H+ in the cytosol. bifunctional protein PutA, encoded by ECIAI1_1059.
- an electron-transfer quinone + L-proline -> an electron-transfer quinol + H+ + (S)-1-pyrroline-5-carboxylate in the cytosol. bifunctional protein PutA, encoded by ECIAI1_1059.

phospholipid remodeling (phosphatidylethanolamine, yeast)
- sn-glycero-3-phosphoethanolamine + H2O -> sn-glycerol 3-phosphate + ethanolamine + H+ in the cytosol. glycerophosphorylethanolamine phosphodiesterase, encoded by (ECIAI1_2317) or (ECIAI1_3593).

ubiquinol-6 biosynthesis from 4-aminobenzoate (yeast)
- all-trans-hexaprenyl diphosphate + 4-aminobenzoate -> 3-all trans-hexaprenyl-4-aminobenzoate + diphosphate in the cytosol. 4-hydroxybenzoate polyprenyl transferase, encoded by ECIAI1_4270.
- S-adenosyl-L-methionine + 3-demethylubiquinol-6 -> H+ + ubiquinol-6 + S-adenosyl-L-homocysteine in the cytosol. 3-demethylubiquinol-6 3-O-methyltransferase, encoded by ECIAI1_2310.

[2Fe-2S] iron-sulfur cluster biosynthesis
- L-cysteine + a [cysteine desulfurase]-S-sulfanyl-[disordered-form scaffold protein] complex -> L-alanine + an S-sulfanyl-[cysteine desulfurase]-S-sulfanyl-[disordered-form scaffold protein] complex in the cytosol. cysteine desulfurase, catalytic subunit CsdA, encoded by (ECIAI1_2920) or (ECIAI1_2582) or (ECIAI1_1732).
- L-cysteine + an [L-cysteine desulfurase] -> L-alanine + an S-sulfanyl-[L-cysteine desulfurase] in the cytosol. cysteine desulfurase, catalytic subunit CsdA, encoded by (ECIAI1_2920) or (ECIAI1_2582) or (ECIAI1_1732).

(5R)-carbapenem carboxylate biosynthesis
- an electron-transfer quinone + L-proline -> an electron-transfer quinol + H+ + (S)-1-pyrroline-5-carboxylate in the cytosol. bifunctional protein PutA, encoded by ECIAI1_1059.

hypoglycin biosynthesis
- L-threonine -> (2Z)-2-aminobut-2-enoate + H2O + H+ in the cytosol. L-serine ammonia-lyase, encoded by (ECIAI1_3959) or (ECIAI1_3266) or (ECIAI1_2907).
- glutathione + hypoglycin A -> hypoglycin B + L-cysteinylglycine in the cytosol. gamma-glutamyltransferase, encoded by ECIAI1_3591.

L-serine degradation
- L-serine -> H2O + 2-aminoprop-2-enoate in the cytosol. L-serine ammonia-lyase, encoded by (ECIAI1_3261) or (ECIAI1_2907) or (ECIAI1_1883).

luteolin triglucuronide degradation
- luteolin 7-O-[β-D-glucosyluronate-(1,2)-β-D-glucosiduronate]-4'-O-β-D-glucosiduronate + H2O -> luteolin 7-O-β-D-diglucuronide + β-D-glucuronate in the cytosol. luteolin triglucoronide β-glucuronidase, encoded by ECIAI1_1668.
- luteolin 7-O-β-D-glucuronide + H2O -> luteolin + β-D-glucuronate + H+ in the cytosol. luteolin monoglucuronide β-glucuronidase, encoded by ECIAI1_1668.

Rapoport-Luebering glycolytic shunt
- a [protein]-L-histidine + 2,3-diphospho-D-glycerate <-> a [protein]-Nπ-phospho-L-histidine + 3-phospho-D-glycerate in the cytosol. 2,3-bisphosphoglycerate-dependent phosphoglycerate mutase, encoded by (ECIAI1_3785) or (ECIAI1_0723).

L-tryptophan degradation II (via pyruvate)
- L-tryptophan <-> indole + 2-aminoprop-2-enoate in the cytosol. tryptophanase, encoded by ECIAI1_3887.

D-serine degradation
- D-serine -> 2-aminoprop-2-enoate + H2O in the cytosol. D-serine ammonia-lyase, encoded by ECIAI1_2431.

glycerol-3-phosphate to hydrogen peroxide electron transport
- a menaquinone + sn-glycerol 3-phosphate -> a menaquinol + glycerone phosphate in the cytosol. glycerol-3-phosphate dehydrogenase, encoded by (ECIAI1_2321) or (ECIAI1_3569) or (ECIAI1_2320) or (ECIAI1_2319).

nitrate reduction IX (dissimilatory)
- a menaquinone + sn-glycerol 3-phosphate -> a menaquinol + glycerone phosphate in the cytosol. glycerol-3-phosphate dehydrogenase, encoded by (ECIAI1_2321) or (ECIAI1_3569) or (ECIAI1_2320) or (ECIAI1_2319).
- nitrate [cytosol] + 2 H+ [cytosol] + a menaquinol [cytosol] -> nitrite [cytosol] + H2O [cytosol] + a menaquinone [cytosol] + 2 H+ [extracellular]. respiratory nitrate reductase, encoded by (ECIAI1_1468) or (ECIAI1_1247) or (ECIAI1_2289) or (ECIAI1_1471) or (ECIAI1_1470) or (ECIAI1_1248) or (ECIAI1_1250).

D-arginine degradation
- D-arginine + an oxidized unknown electron carrier -> iminoarginine + a reduced unknown two electron carrier in the cytosol. D-amino acid dehydrogenase, small subunit, encoded by ECIAI1_1206.

starch degradation I
- maltose + H2O -> 2 D-glucopyranose in the cytosol. maltodextrin glucosidase, encoded by ECIAI1_0403.

L-cysteine biosynthesis II (tRNA-dependent)
- an L-cysteinyl-[tRNACys] + H2O -> L-cysteine + H+ + a tRNACys in the cytosol. peptidyl-tRNA hydrolase domain protein, encoded by (ECIAI1_0275) or (ECIAI1_1225) or (ECIAI1_0192).

triclosan resistance
- a trans-2-enoyl-[acyl-carrier protein] + NADH + H+ -> a 2,3,4-saturated fatty acyl-[acp] + NAD+ in the cytosol. enoyl-(acyl-carrier-protein) reductase (NADH), encoded by ECIAI1_1313.

echinomycin and triostin A biosynthesis
- quinoxaline-2-carboxyl adenylate + an aryl-carrier protein -> H+ + a quinoxaline-2-carboxyl-[aryl-carrier protein] + AMP in the cytosol. putative acyl carrier protein, encoded by (ECIAI1_1129) or (ECIAI1_3126).

Arg/N-end rule pathway (eukaryotic)
- an N-terminal-L-methionyl-L-cysteinyl-[protein] + H2O -> an N-terminal L-cysteinyl-[protein] + L-methionine in the cytosol. methionine aminopeptidase, type I, encoded by ECIAI1_0165.

protein S-nitrosylation and denitrosylation
- S-nitrosoglutathione + NADH + H+ -> S-(hydroxysulfenamide)glutathione + NAD+ in the cytosol. S-(hydroxymethyl)glutathione dehydrogenase/class III alcohol dehydrogenase, encoded by ECIAI1_0357.

dimethyl sulfide degradation II (oxidation)
- methanesulfonate + dioxygen + FMNH2 -> formaldehyde + sulfite + H2O + FMN + 2 H+ in the cytosol. alkanesulfonate monooxygenase, FMNH(2)-dependent, encoded by ECIAI1_0976.

lupulone and humulone biosynthesis
- ATP + 3-methylbutanoate + coenzyme A -> diphosphate + AMP + 3-methylbutanoyl-CoA in the cytosol. acetate--CoA ligase, encoded by ECIAI1_4302.

colupulone and cohumulone biosynthesis
- ATP + isobutanoate + coenzyme A -> diphosphate + AMP + isobutanoyl-CoA in the cytosol. acetate--CoA ligase, encoded by ECIAI1_4302.

adlupulone and adhumulone biosynthesis
- ATP + 2-methylbutanoate + coenzyme A -> diphosphate + AMP + (2S)-2-methylbutanoyl-CoA in the cytosol. acetate--CoA ligase, encoded by ECIAI1_4302.

firefly bioluminescence
- D-firefly luciferyl-CoA + H2O -> D-firefly luciferin + coenzyme A + H+ in the cytosol. acyl-CoA thioesterase II, encoded by (ECIAI1_0456) or (ECIAI1_1273).

sulfide oxidation IV (metazoa)
- S-sulfanylglutathione + sulfite + H+ -> glutathione + thiosulfate in the cytosol. phage shock protein E, encoded by (ECIAI1_1090) or (ECIAI1_3568) or (ECIAI1_3784) or (ECIAI1_1333).

petrobactin biosynthesis
- an apo-[aryl-carrier protein] + coenzyme A -> adenosine 3',5'-bisphosphate + a holo-[aryl-carrier protein] + H+ in the cytosol. holo-(acyl-carrier-protein) synthase, encoded by ECIAI1_2674.

cyanuric acid degradation II
- urea-1-carboxylate + H2O -> 2 carbamate + H+ in the cytosol. allophanate hydrolase, encoded by (ECIAI1_0685) or (ECIAI1_0686).

urea degradation I
- urea-1-carboxylate + H2O -> 2 carbamate + H+ in the cytosol. allophanate hydrolase, encoded by (ECIAI1_0685) or (ECIAI1_0686).

cyanuric acid degradation I
- urea-1-carboxylate + H2O -> 2 carbamate + H+ in the cytosol. allophanate hydrolase, encoded by (ECIAI1_0685) or (ECIAI1_0686).

sphingolipid biosynthesis (yeast)
- stearoyl-CoA + L-serine + H+ -> 3-dehydroicosasphinganine + CO2 + coenzyme A in the cytosol. putative serine palmitoyltransferase, encoded by ECIAI1_3127.
- palmitoyl-CoA + H+ + L-serine -> 3-dehydrosphinganine + CO2 + coenzyme A in the cytosol. putative serine palmitoyltransferase, encoded by ECIAI1_3127.

ophthalmate biosynthesis
- L-glutamate + (S)-2-aminobutanoate + ATP -> γ-L-glutamyl-(S)-2-aminobutanoate + ADP + phosphate + H+ in the cytosol. glutamate--cysteine ligase, encoded by ECIAI1_2783.
- glycine + γ-L-glutamyl-(S)-2-aminobutanoate + ATP -> ophthalmate + ADP + phosphate + H+ in the cytosol. glutathione synthase, encoded by ECIAI1_3080.

bryostatin biosynthesis
- malonyl-CoA + a holo [BryU acyl-carrier protein] -> coenzyme A + a malonyl-[BryU acyl-carrier protein] in the cytosol. malonyl CoA-acyl carrier protein transacylase, encoded by ECIAI1_1127.
- malonyl-CoA + a holo [BryP acyl-carrier protein] -> coenzyme A + a malonyl-[BryP acyl-carrier protein] in the cytosol. malonyl CoA-acyl carrier protein transacylase, encoded by ECIAI1_1127.

pederin biosynthesis
- malonyl-CoA + a holo [PedD acyl-carrier protein] -> coenzyme A + a malonyl-[PedD acyl-carrier protein] in the cytosol. malonyl CoA-acyl carrier protein transacylase, encoded by ECIAI1_1127.
- malonyl-CoA + a holo [PedN acyl-carrier protein] -> coenzyme A + a malonyl[PedN acyl-carrier protein] in the cytosol. malonyl CoA-acyl carrier protein transacylase, encoded by ECIAI1_1127.

anandamide biosynthesis I
- sn-glycero-3-phospho-N-(arachidonoyl)ethanolamine + H2O -> anandamide + sn-glycerol 3-phosphate + H+ in the cytosol. glycerophosphoryl diester phosphodiesterase, encoded by (ECIAI1_2317) or (ECIAI1_3593).

toluene degradation II (aerobic) (via 4-methylcatechol)
- (2Z)-2-hydroxyhexa-2,5-dienoate + H2O -> (S)-4-hydroxy-2-oxohexanoate in the cytosol. 2-keto-4-pentenoate hydratase, encoded by ECIAI1_0351.

pectin degradation I
- a methyl-esterified homogalacturonan + H2O -> a homogalacturonan + methanol + H+ in the cytosol. pectinesterase, encoded by ECIAI1_0742.

cytidylyl molybdenum cofactor sulfurylation
- L-cysteine + a [cytidylyl molybdenum cofactor chaperone]-cytidylyl molybdenum cofactor + a reduced unknown two electron carrier -> L-alanine + a [cytidylyl molybdenum cofactor chaperone]-cytidylyl molybdenum cofactor (sulfo-dioxo) + H2O + an oxidized unknown electron carrier in the cytosol. cysteine desulfurase, catalytic subunit CsdA, encoded by (ECIAI1_2920) or (ECIAI1_2582) or (ECIAI1_1732).

bis(guanylyl molybdopterin) cofactor sulfurylation
- an [L-cysteine desulfurase]-S-sulfanyl-L-cysteine + a [bis(guanylyl molybdopterin) cofactor chaperone]-L-cysteine -> an [L-cysteine desulfurase]-L-cysteine + a [bis(guanylyl molybdopterin) cofactor chaperone]-S-sulfanyl-L-cysteine in the cytosol. cysteine desulfurase, catalytic subunit CsdA, encoded by (ECIAI1_2920) or (ECIAI1_2582) or (ECIAI1_1732).
- L-cysteine + an [L-cysteine desulfurase]-L-cysteine -> L-alanine + an [L-cysteine desulfurase]-S-sulfanyl-L-cysteine in the cytosol. cysteine desulfurase, catalytic subunit CsdA, encoded by (ECIAI1_2920) or (ECIAI1_2582) or (ECIAI1_1732).

cyanophycin metabolism
- N-β-aspartyl-L-arginine + H2O -> L-aspartate + L-arginine in the cytosol. beta-aspartyl peptidase, encoded by ECIAI1_4545.

acrylate degradation II
- coenzyme A + acrylate + ATP -> acryloyl-CoA + diphosphate + AMP in the cytosol. propionate--CoA ligase, encoded by ECIAI1_0336.

Kdo transfer to lipid IVA (P. gingivalis)
- CMP-3-deoxy-β-D-manno-octulosonate + lipid IVA (P. gingivalis) -> α-Kdo-(2→6)-lipid IVA (P. gingivalis) + CMP + H+ in the cytosol. 3-deoxy-D-manno-octulosonic-acid transferase, encoded by ECIAI1_3803.

gallate degradation I
- 2-hydroxy-4-oxobutane-1,2,4-tricarboxylate <-> pyruvate + oxaloacetate in the cytosol. L-serine ammonia-lyase, encoded by ECIAI1_3261.

gallate degradation II
- 2-hydroxy-4-oxobutane-1,2,4-tricarboxylate <-> pyruvate + oxaloacetate in the cytosol. L-serine ammonia-lyase, encoded by ECIAI1_3261.

formaldehyde oxidation II (glutathione-dependent)
- S-(hydroxymethyl)glutathione + NAD(P)+ -> S-formylglutathione + NAD(P)H + H+ in the cytosol. S-(hydroxymethyl)glutathione dehydrogenase/class III alcohol dehydrogenase, encoded by ECIAI1_0357.
- S-formylglutathione + H2O -> H+ + formate + glutathione in the cytosol. S-formylglutathione hydrolase, encoded by (ECIAI1_0356) or (ECIAI1_2233).

trehalose biosynthesis V
- a glycogen + H2O -> a maltodextrin in the cytosol. glycogen debranching enzyme GlgX, encoded by ECIAI1_3577.

beta-alanine biosynthesis IV
- NAD(P)+ + H2O + 3-aminopropanal -> NAD(P)H + 2 H+ + β-alanine in the cytosol. betaine aldehyde dehydrogenase, encoded by ECIAI1_0309.

beta-alanine biosynthesis I
- NAD(P)+ + H2O + 3-aminopropanal -> NAD(P)H + 2 H+ + β-alanine in the cytosol. betaine aldehyde dehydrogenase, encoded by ECIAI1_0309.

gamma-glutamyl cycle
- glutathione + a proteinogenic amino acid -> an α-(γ-L-glutamyl)-L-amino acid + L-cysteinylglycine in the cytosol. gamma-glutamyltransferase, encoded by ECIAI1_3591.

sterculate biosynthesis
- S-adenosyl-L-methionine + a [phospholipid]-oleate -> a [phospholipid]-dihydrosterculate + S-adenosyl-L-homocysteine + H+ in the cytosol. cyclopropane-fatty-acyl-phospholipid synthase, encoded by ECIAI1_1713.

L-histidine degradation V
- 3-(imidazol-5-yl)lactate + NAD+ <-> 3-(imidazol-5-yl)pyruvate + NADH + H+ in the cytosol. malate/L-lactate dehydrogenase, encoded by ECIAI1_0839.

glycogen biosynthesis II (from UDP-D-Glucose)
- a glucosylated glycogenin -> a glycogen in the cytosol. 1,4-alpha-glucan branching enzyme, encoded by ECIAI1_3578.

2-oxoisovalerate decarboxylation to isobutanoyl-CoA
- NAD+ + an [apo BCAA dehydrogenase E2 protein] N6-dihydrolipoyl-L-lysine <-> a [BCAA dehydrogenase E2 protein] N6-lipoyl-L-lysine + NADH + H+ in the cytosol. transcriptional regulator, GntR family, encoded by (ECIAI1_0114) or (ECIAI1_0110).

wax esters biosynthesis II
- a long-chain fatty acid + coenzyme A + ATP -> a long-chain fatty acyl-CoA + diphosphate + AMP in the cytosol. long-chain-fatty-acid--CoA ligase, encoded by ECIAI1_1874.

alkane biosynthesis II
- a long-chain fatty acid + coenzyme A + ATP -> a long-chain fatty acyl-CoA + diphosphate + AMP in the cytosol. long-chain-fatty-acid--CoA ligase, encoded by ECIAI1_1874.

long chain fatty acid ester synthesis (engineered)
- a long-chain fatty acid + coenzyme A + ATP -> a long-chain fatty acyl-CoA + diphosphate + AMP in the cytosol. long-chain-fatty-acid--CoA ligase, encoded by ECIAI1_1874.

long-chain fatty acid activation
- a long-chain fatty acid + coenzyme A + ATP -> a long-chain fatty acyl-CoA + diphosphate + AMP in the cytosol. long-chain-fatty-acid--CoA ligase, encoded by ECIAI1_1874.

oleate beta-oxidation (isomerase-dependent, yeast)
- (3Z)-dodec-3-enoyl-CoA <-> (2E)-dodec-2-enoyl-CoA in the cytosol. fatty oxidation complex, alpha subunit FadB, encoded by ECIAI1_4039.

petroselinate biosynthesis
- a (4Z)-hexadec-4-enoyl-[acp] + a malonyl-[acp] + H+ -> a (6Z)-3-oxooctadec-6-enoyl-[acp] + a soluble [acyl-carrier protein] + CO2 in the cytosol. 3-oxoacyl-[acyl-carrier-protein] synthase II, encoded by ECIAI1_1130.

aromatic biogenic amine degradation (bacteria)
- (4-hydroxyphenyl)acetate + dioxygen + FADH2 -> H+ + (3,4-dihydroxyphenyl)acetate + H2O + FAD in the cytosol. 4-hydroxyphenylacetate 3-monooxygenase, encoded by (ECIAI1_4566) or (ECIAI1_4567).

sucrose degradation V (sucrose alpha-glucosidase)
- β-D-fructofuranose 1-phosphate <-> glycerone phosphate + D-glyceraldehyde in the cytosol. fructose-bisphosphate aldolase, class II family, encoded by (ECIAI1_3045) or (ECIAI1_2171) or (ECIAI1_1836).
- D-glyceraldehyde 3-phosphate <-> glycerone phosphate in the cytosol. triosephosphate isomerase, encoded by ECIAI1_4124.

methylglyoxal degradation VI
- (R)-lactaldehyde + NADH + H+ -> (R)-propane-1,2-diol + NAD+ in the cytosol. lactaldehyde reductase, encoded by ECIAI1_2909.

lipoate salvage I
- H+ + (R)-lipoate + ATP -> [(R)-lipoyl]adenylate + diphosphate in the cytosol. lipoate-protein ligase A, encoded by ECIAI1_4609.
- [(R)-lipoyl]adenylate + a [lipoyl-carrier protein]-L-lysine -> a [lipoyl-carrier protein]-N6-[(R)-lipoyl]-L-lysine + AMP + 2 H+ in the cytosol. lipoate-protein ligase A, encoded by ECIAI1_4609.

cob(II)yrinate a,c-diamide biosynthesis II (late cobalt incorporation)
- S-adenosyl-L-methionine + uroporphyrinogen-III -> H+ + S-adenosyl-L-homocysteine + precorrin-1 in the cytosol. siroheme synthase, encoded by ECIAI1_3507.
- S-adenosyl-L-methionine + precorrin-1 -> S-adenosyl-L-homocysteine + precorrin-2 in the cytosol. siroheme synthase, encoded by ECIAI1_3507.

diethylphosphate degradation
- ethylphosphate + H2O -> phosphate + ethanol in the cytosol. alkaline phosphatase isozyme conversion peptidase, encoded by (ECIAI1_2856) or (ECIAI1_0382).

isopropylamine degradation
- γ-glutamyl-isopropylamide + dioxygen + NAD(P)H + H+ -> N-(γ-L-glutamyl)-L-alaninol + H2O + NAD(P)+ in the cytosol. ferredoxin-type protein NapF, encoded by (ECIAI1_2872) or (ECIAI1_0046) or (ECIAI1_2291).

octaprenyl diphosphate biosynthesis
- (2E,6E)-farnesyl diphosphate + 5 isopentenyl diphosphate -> all-trans-octaprenyl diphosphate + 5 diphosphate in the cytosol. octaprenyl-diphosphate synthase, encoded by ECIAI1_3335.

di-trans,poly-cis-undecaprenyl phosphate biosynthesis
- (2E,6E)-farnesyl diphosphate + 8 isopentenyl diphosphate -> di-trans,octa-cis-undecaprenyl diphosphate + 8 diphosphate in the cytosol. di-trans,poly-cis-decaprenylcistransferase, encoded by ECIAI1_0172.
- di-trans,octa-cis-undecaprenyl diphosphate + H2O -> H+ + di-trans,octa-cis-undecaprenyl phosphate + phosphate in the cytosol. undecaprenyl-diphosphatase, encoded by (ECIAI1_3446) or (ECIAI1_3205).